Pathway: Acarbose and validamycin biosynthesis - Shewanella sp. JNE2
KEGG pathway shej00525
Organism: Shewanella sp. JNE2 (Prokaryotes > Bacteria > other Gammaproteobacteria > Shewanella)
Projected from a reference pathway through KEGG orthologs, so not all of it need apply to this organism.
Class: Metabolism > Biosynthesis of other secondary metabolites

Reactions:
- D-Glucose 1-phosphate => dTDP-glucose. dTTP + D-Glucose 1-phosphate <=> Diphosphate + dTDP-glucose (R02328, EC 2.7.7.24). Catalysed by glucose-1-phosphate thymidylyltransferase: rfbA (MZ182_12805), rfbA (MZ182_13405).
- dTDP-glucose => dTDP-4-oxo-6-deoxy-D-glucose. dTDP-glucose <=> dTDP-4-oxo-6-deoxy-D-glucose + H2O (R06513, EC 4.2.1.46). Catalysed by dTDP-glucose 4,6-dehydratase: rfbB (MZ182_12915), rfbB (MZ182_13410).
